Pseudomonas aeruginosa NCGM2 S1 (Bhagyasri20/ScRNA_seq): Pentose and glucuronate interconversions
Organism: Pseudomonas aeruginosa
3 reactions and 5 genes.
The model file names no subsystems; reactions are grouped by the subsystem or pathway that their identifiers have in BiGG, VMH, KEGG or MetaCyc, so a group may be only a fragment of its pathway.

1. L-ribulose-5-phosphate 3-epimerase (RB5PE)
   L-Ribulose 5-phosphate <=> L-Xylulose 5-phosphate  (cytosol)
   Genes: 1089456.3.5550_38.peg

2. UDPglucoseNAD+ oxidoreductase (UDPGDr)
   H2O + 2 NAD+ + UDPglucose <=> 3 H+ + 2 NADH + UDP-D-glucuronate  (cytosol)
   Genes: 1089456.5.peg.2975 or 1089456.5.peg.4665

3. 2,5-dioxopentanoate:NADP+ 5-oxidoreductase (25DOPOX)
   2,5-Dioxopentanoate + H2O + NADP+ <=> 2-Oxoglutarate + 2 H+ + NADPH  (cytosol)
   Genes: 1089456.5.peg.2116 or 1089456.5.peg.3177

Genes: 1089456.3.5550_38.peg, 1089456.5.peg.2975, 1089456.5.peg.4665, 1089456.5.peg.2116, 1089456.5.peg.3177